EMBL GEMs Acetonema longum DSM 6540: Membrane Lipid Metabolism
Organism: Acetonema longum DSM 6540
48 reactions and 12 genes.
The model file names no subsystems; reactions are grouped by the subsystem or pathway that their identifiers have in BiGG, VMH, KEGG or MetaCyc, so a group may be only a fragment of its pathway.

1. Acyl-CoA dehydrogenase (butanoyl-CoA), EC 1.3.99.3
   Butanoyl-CoA + FAD ⇌ Crotonoyl-CoA + FADH2  (cytosol)
   Genes: WP_004098655.1

2. 3-hydroxyacyl-CoA dehydratase (3-hydroxybutanoyl-CoA), EC 4.2.1.55
   (S)-3-Hydroxybutanoyl-CoA ⇌ Crotonoyl-CoA + H2O  (cytosol)
   Genes: WP_004099937.1

3. Acyl-CoA dehydrogenase (hexanoyl-CoA), EC 1.3.99.3
   FAD + Hexanoyl-CoA (n-C6:0CoA) ⇌ FADH2 + Trans-Hex-2-enoyl-CoA  (cytosol)
   Genes: WP_004098655.1

4. 3-hydroxyacyl-CoA dehydratase (3-hydroxyhexanoyl-CoA), EC 4.2.1.74
   (S)-3-Hydroxyhexanoyl-CoA ⇌ H2O + Trans-Hex-2-enoyl-CoA  (cytosol)
   Genes: WP_004099937.1

5. Acyl-CoA dehydrogenase (octanoyl-CoA), EC 1.3.99.3
   FAD + Octanoyl-CoA (n-C8:0CoA) ⇌ FADH2 + Trans-Oct-2-enoyl-CoA  (cytosol)
   Genes: WP_004098655.1

6. 3-hydroxyacyl-CoA dehydratase (3-hydroxyoctanoyl-CoA), EC 4.2.1.74
   (S)-3-Hydroxyoctanoyl-CoA ⇌ H2O + Trans-Oct-2-enoyl-CoA  (cytosol)
   Genes: WP_004099937.1

7. Acyl-CoA dehydrogenase (dodecanoyl-CoA), EC 1.3.99.3
   Dodecanoyl-CoA (n-C12:0CoA) + FAD → Trans-Dodec-2-enoyl-CoA + FADH2  (cytosol)
   Genes: WP_004098655.1

8. 3-hydroxyacyl-CoA dehydratase (3-hydroxydodecanoyl-CoA), EC 4.2.1.74
   (S)-3-Hydroxydodecanoyl-CoA ⇌ Trans-Dodec-2-enoyl-CoA + H2O  (cytosol)
   Genes: WP_004099937.1

9. Acyl-CoA dehydrogenase (tetradecanoyl-CoA), EC 1.3.99.3
   FAD + Tetradecanoyl-CoA (n-C14:0CoA) ⇌ FADH2 + Trans-Tetradec-2-enoyl-CoA  (cytosol)
   Genes: WP_004098655.1

10. 3-cis-2-trans-enoyl-CoA isomerase, EC 5.3.3.8
   Tetradecenoyl-CoA (n-C14:1CoA) ⇌ Trans-Tetradec-2-enoyl-CoA  (cytosol)
   Genes: WP_004092149.1 or WP_004099937.1

11. 3-hydroxyacyl-CoA dehydratase (3-hydroxytetradecanoyl-CoA), EC 4.2.1.74
   (S)-3-Hydroxytetradecanoyl-CoA ⇌ H2O + Trans-Tetradec-2-enoyl-CoA  (cytosol)
   Genes: WP_004099937.1

12. Acyl-CoA dehydrogenase (octadecanoyl-CoA)
   FAD + Stearoyl-CoA (n-C18:0CoA) ⇌ FADH2 + Trans-Octadec-2-enoyl-CoA  (cytosol)
   Genes: WP_004098655.1

13. 3-cis-2-trans-enoyl-CoA isomerase, EC 5.3.3.8
   Octadecenoyl-CoA (n-C18:1CoA) ⇌ Trans-Octadec-2-enoyl-CoA  (cytosol)
   Genes: WP_004092149.1 or WP_004099937.1

14. 3-hydroxyacyl-CoA dehydratase (3-hydroxyoctadecanoyl-CoA), EC 4.2.1.134
   (S)-3-Hydroxyoctadecanoyl-CoA ⇌ H2O + Trans-Octadec-2-enoyl-CoA  (cytosol)
   Genes: WP_004099937.1

15. 3-cis-2-trans-enoyl-CoA isomerase, EC 5.3.3.8
   Hexadecenoyl-CoA (n-C16:1CoA) ⇌ Trans-Hexadec-2-enoyl-CoA  (cytosol)
   Genes: WP_004092149.1 or WP_004099937.1

16. Acyl-CoA dehydrogenase (hexadecanoyl-CoA), EC 1.3.99.3
   FAD + Palmitoyl-CoA (n-C16:0CoA) ⇌ FADH2 + Trans-Hexadec-2-enoyl-CoA  (cytosol)
   Genes: WP_004098655.1

17. 3-hydroxyacyl-CoA dehydratase (3-hydroxyhexadecanoyl-CoA), EC 4.2.1.74
   (S)-3-Hydroxyhexadecanoyl-CoA ⇌ H2O + Trans-Hexadec-2-enoyl-CoA  (cytosol)
   Genes: WP_004099937.1

18. Acetyl-CoA C-acetyltransferase, EC 2.3.1.9
   2 Acetyl-CoA ⇌ Acetoacetyl-CoA + CoA  (cytosol)
   Genes: WP_004099926.1

19. 3-hydroxyacyl-CoA dehydrogenase (acetoacetyl-CoA), EC 1.1.1.35
   Acetoacetyl-CoA + H+ + NADH ⇌ (S)-3-Hydroxybutanoyl-CoA + NAD+  (cytosol)
   Genes: WP_004099936.1

20. 3-hydroxyacyl-CoA dehydrogenase (acetoacetyl-CoA), EC 1.1.1.35
   (S)-3-Hydroxybutanoyl-CoA + NAD+ → Acetoacetyl-CoA + H+ + NADH  (cytosol)
   Genes: WP_004092149.1

21. Acetyl-CoA C-acyltransferase (hexanoyl-CoA) (r), EC 2.3.1.9
   Acetyl-CoA + Hexanoyl-CoA (n-C6:0CoA) ⇌ 3-Oxooctanoyl-CoA + CoA  (cytosol)

22. 3-hydroxyacyl-CoA dehydrogenase (3-oxooctanoyl-CoA), EC 1.1.1.35
   3-Oxooctanoyl-CoA + H+ + NADH ⇌ (S)-3-Hydroxyoctanoyl-CoA + NAD+  (cytosol)
   Genes: WP_004099936.1

23. 3-hydroxyacyl-CoA dehydrogenase (3-oxooctanoyl-CoA), EC 1.1.1.35
   (S)-3-Hydroxyoctanoyl-CoA + NAD+ → 3-Oxooctanoyl-CoA + H+ + NADH  (cytosol)
   Genes: WP_004092149.1

24. Acetyl-CoA C-acyltransferase (octanoyl-CoA) (r), EC 2.3.1.9
   Acetyl-CoA + Octanoyl-CoA (n-C8:0CoA) ⇌ 3-Oxodecanoyl-CoA + CoA  (cytosol)

25. 3-hydroxyacyl-CoA dehydrogenase (3-oxodecanoyl-CoA), EC 1.1.1.35
   3-Oxodecanoyl-CoA + H+ + NADH ⇌ (S)-3-Hydroxydecanoyl-CoA + NAD+  (cytosol)
   Genes: WP_004099936.1

26. 3-hydroxyacyl-CoA dehydratase (3-hydroxydecanoyl-CoA), EC 4.2.1.74
   (S)-3-Hydroxydecanoyl-CoA ⇌ Trans-Dec-2-enoyl-CoA + H2O  (cytosol)
   Genes: WP_004099937.1

27. Acyl-CoA dehydrogenase (decanoyl-CoA), EC 1.3.99.3
   Decanoyl-CoA (n-C10:0CoA) + FAD ⇌ Trans-Dec-2-enoyl-CoA + FADH2  (cytosol)
   Genes: WP_004098655.1

28. 3-hydroxyacyl-CoA dehydrogenase (3-oxodecanoyl-CoA), EC 1.1.1.35
   (S)-3-Hydroxydecanoyl-CoA + NAD+ → 3-Oxodecanoyl-CoA + H+ + NADH  (cytosol)
   Genes: WP_004092149.1

29. Acetyl-CoA C-acyltransferase (decanoyl-CoA) (r), EC 2.3.1.9
   3-Oxododecanoyl-CoA + CoA → Acetyl-CoA + Decanoyl-CoA (n-C10:0CoA)  (cytosol)

30. Acetyl-CoA C-acyltransferase (tetradecanoyl-CoA) (r), EC 2.3.1.9
   Acetyl-CoA + Tetradecanoyl-CoA (n-C14:0CoA) ⇌ 3-Oxohexadecanoyl-CoA + CoA  (cytosol)

31. 3-hydroxyacyl-CoA dehydrogenase (3-oxohexadecanoyl-CoA), EC 1.1.1.35
   3-Oxohexadecanoyl-CoA + H+ + NADH ⇌ (S)-3-Hydroxyhexadecanoyl-CoA + NAD+  (cytosol)
   Genes: WP_004099936.1

32. 3-hydroxyacyl-CoA dehydrogenase (3-oxohexadecanoyl-CoA), EC 1.1.1.35
   (S)-3-Hydroxyhexadecanoyl-CoA + NAD+ → 3-Oxohexadecanoyl-CoA + H+ + NADH  (cytosol)
   Genes: WP_004092149.1

33. Acetyl-CoA acyltransferase (hexadecanoyl-CoA), (r)
   3-Oxooctadecanoyl-CoA + CoA ⇌ Acetyl-CoA + Palmitoyl-CoA (n-C16:0CoA)  (cytosol)

34. Acetyl-CoA carboxylase, EC 6.4.1.2
   Acetyl-CoA + ATP + Bicarbonate → ADP + H+ + Malonyl-CoA + Phosphate  (cytosol)

35. Malonyl-CoA-ACP transacylase, EC 2.3.1.86
   Acyl carrier protein + Malonyl-CoA ⇌ CoA + Malonyl-[acyl-carrier protein]  (cytosol)
   Genes: WP_004573080.1 or (WP_004573080.1 and WP_004573082.1)

36. Beta-ketoacyl-ACP synthase, EC 2.3.1.86
   Acetyl-ACP + H+ + Malonyl-[acyl-carrier protein] → Acyl carrier protein + Acetoacetyl-ACP + CO2  (cytosol)
   Genes: WP_004573084.1 or WP_040292696.1 or (WP_004573029.1 and WP_004573084.1)

37. Acetyl-CoA ACP transacylase, EC 2.3.1.86
   Acyl carrier protein + Acetyl-CoA ⇌ Acetyl-ACP + CoA  (cytosol)
   Genes: WP_004573029.1 or WP_004573084.1 or WP_040292696.1

38. Beta-ketoacyl-ACP synthase (2), EC 2.3.1.180
   Acetyl-CoA + H+ + Malonyl-[acyl-carrier protein] → Acetoacetyl-ACP + CO2 + CoA  (cytosol)
   Genes: WP_004573029.1 or WP_004573084.1 or WP_040292696.1 or (WP_004573029.1 and WP_004573084.1)

39. 3-hydroxy-myristoyl-ACP synthesis
   Dodecanoyl-ACP (n-C12:0ACP) + 2 H+ + Malonyl-[acyl-carrier protein] + NADPH → (R)-3-Hydroxytetradecanoyl-[acyl-carrier protein] + Acyl carrier protein + CO2 + NADP+  (cytosol)
   Genes: (WP_004095571.1 and WP_004573029.1 and WP_004573084.1) or (WP_004098322.1 and WP_004573029.1 and WP_004573084.1)

40. Malonyl-ACP decarboxylase, EC 4.1.1.87
   H+ + Malonyl-[acyl-carrier protein] → Acetyl-ACP + CO2  (cytosol)
   Genes: WP_004573084.1 or WP_040292696.1

41. 3-hydroxyacyl-CoA dehydrogenase (3-oxohexanoyl-CoA), EC 1.1.1.35
   3-Oxohexanoyl-CoA + H+ + NADH ⇌ (S)-3-Hydroxyhexanoyl-CoA + NAD+  (cytosol)
   Genes: WP_004099936.1

42. 3-hydroxyacyl-CoA dehydrogenase (3-oxohexanoyl-CoA), EC 1.1.1.35
   (S)-3-Hydroxyhexanoyl-CoA + NAD+ → 3-Oxohexanoyl-CoA + H+ + NADH  (cytosol)
   Genes: WP_004092149.1

43. 3-hydroxyacyl-CoA dehydrogenase (3-oxododecanoyl-CoA), EC 1.1.1.35
   3-Oxododecanoyl-CoA + H+ + NADH ⇌ (S)-3-Hydroxydodecanoyl-CoA + NAD+  (cytosol)
   Genes: WP_004099936.1

44. 3-hydroxyacyl-CoA dehydrogenase (3-oxododecanoyl-CoA), EC 1.1.1.35
   (S)-3-Hydroxydodecanoyl-CoA + NAD+ → 3-Oxododecanoyl-CoA + H+ + NADH  (cytosol)
   Genes: WP_004092149.1

45. 3-hydroxyacyl-CoA dehydrogenase (3-oxotetradecanoyl-CoA), EC 1.1.1.35
   3-Oxotetradecanoyl-CoA + H+ + NADH ⇌ (S)-3-Hydroxytetradecanoyl-CoA + NAD+  (cytosol)
   Genes: WP_004099936.1

46. 3-hydroxyacyl-CoA dehydrogenase (3-oxotetradecanoyl-CoA), EC 1.1.1.35
   (S)-3-Hydroxytetradecanoyl-CoA + NAD+ → 3-Oxotetradecanoyl-CoA + H+ + NADH  (cytosol)
   Genes: WP_004092149.1

47. 3-hydroxyacyl-CoA dehydrogenase (3-oxooctadecanoyl-CoA), peroxisomal, EC 1.1.1.35
   3-Oxooctadecanoyl-CoA + H+ + NADH ⇌ (S)-3-Hydroxyoctadecanoyl-CoA + NAD+  (cytosol)
   Genes: WP_004099936.1

48. 3-hydroxyacyl-CoA dehydrogenase (3-oxooctadecanoyl-CoA), EC 1.1.1.35
   (S)-3-Hydroxyoctadecanoyl-CoA + NAD+ → 3-Oxooctadecanoyl-CoA + H+ + NADH  (cytosol)
   Genes: WP_004092149.1